One carbon pool by folate in Listeria monocytogenes serotype 1/2a str. 95-0093
Subsystem of 1196177.3 (emmamglass/PATHGENN), a genome-scale metabolic model of Listeria monocytogenes serotype 1/2a str. 95-0093. It holds 15 reactions and 14 genes.
The model file names no subsystems; reactions are grouped by the subsystem or pathway that their identifiers have in BiGG, VMH, KEGG or MetaCyc, so a group may be only a fragment of its pathway.
Gene identifiers with a prefix, such as lmo:lmo1336, appear to be sequence matches in KEGG and can belong to other species.

reaction | equation | compartment | EC | gene rule | PMID
5-Formyltetrahydrofolate Cyclo-Ligase | 5-Formyltetrahydrofolate + ATP => 5-10-Methenyltetrahydrofolate + ADP + Phosphate | cytosol | 6.3.3.2 | lmo:lmo1336 or rum:CK1_06990 or lki:LKI_09915 | -
N2-Formyl-N1-(5-phospho-D-ribosyl)glycinamide formyltransferase | 2 H+ + Tetrahydrofolate + N-Formyl-GAR <=> GAR + H2O + 5-10-Methenyltetrahydrofolate | cytosol | 2.1.2.2 | lmo:lmo1766 | -
Methenyltetrahydrofolate Cyclohydrolase | H+ + 10-Formyltetrahydrofolate <=> H2O + 5-10-Methenyltetrahydrofolate | cytosol | 3.5.4.9 | lmo:lmo1360 or pbk:Back11_04660 | -
Methylenetetrahydrofolate Dehydrogenase (Nadp+) | NADPH + 5-10-Methenyltetrahydrofolate <=> NADP + 5-10-Methylenetetrahydrofolate | cytosol | 1.5.1.5 | lmo:lmo1360 or pbk:Back11_04660 | -
5-Methyltetrahydrofolate:Nad+ Oxidoreductase | NADH + H+ + 5-10-Methylenetetrahydrofolate <=> NAD + 5-Methyltetrahydrofolate | cytosol | 1.5.1.20 | bbar:RHAL1_02630 | -
5,10-methylenetetrahydrofolate reductase (FADH)-(NADP) | NADPH + H+ + 5-10-Methylenetetrahydrofolate <=> NADP + 5-Methyltetrahydrofolate | cytosol | 1.5.1.20 | bbar:RHAL1_02630 | -
RXN-6321 | H+ + 5-Formyltetrahydrofolate => H2O + 5-10-Methenyltetrahydrofolate | cytosol | 2.1.2.10 | lmt:LMRG_00798 | -
Formate--Tetrahydrofolate Ligase | Formate + ATP + Tetrahydrofolate <=> ADP + Phosphate + 10-Formyltetrahydrofolate | cytosol | 6.3.4.3 | lmn:LM5578_2078 or asac:ATHSA_0965 | -
10-Formyltetrahydrofolate:L-methionyl-tRNA N-formyltransferase | L-Methionyl-tRNA + 10-Formyltetrahydrofolate <=> N-Formylmethionyl-tRNA + H+ + Tetrahydrofolate | cytosol | 2.1.2.9 | lmn:LM5578_2025 or eat:EAT1b_2867 | -
5,6,7,8-Tetrahydrofolate:Nadp+ Oxidoreductase | Folate + 2 NADPH + 2 H+ <=> 2 NADP + Tetrahydrofolate | cytosol | 1.5.1.3 | tpt:Tpet_1150 or lmn:LM5578_2075 | -
5,6,7,8-tetrahydrofolate:NADP+ oxidoreductase | NADP + Tetrahydrofolate <=> NADPH + H+ + Dihydrofolate | cytosol | 1.5.1.3 | tpt:Tpet_1150 or lmn:LM5578_2075 | -
Dihydrofolate:NAD+ oxidoreductase | NAD + Dihydrofolate <=> NADH + H+ + Folate | cytosol | 1.5.1.3 | tpt:Tpet_1150 or lmn:LM5578_2075 | -
5,6,7,8-Tetrahydrofolate:NAD+ oxidoreductase | 2 NAD + Tetrahydrofolate <=> 2 NADH + 2 H+ + Folate | cytosol | 1.5.1.3 | tpt:Tpet_1150 or lmn:LM5578_2075 | -
Dihydrofolate:NADP+ oxidoreductase | NADP + Dihydrofolate <=> NADPH + H+ + Folate | cytosol | 1.5.1.3 | tpt:Tpet_1150 or lmn:LM5578_2075 | -
5,6,7,8-Tetrahydrofolate:NAD+ oxidoreductase | NADH + H+ + Dihydrofolate <=> NAD + Tetrahydrofolate | cytosol | 1.5.1.3 | tpt:Tpet_1150 or lmn:LM5578_2075 | -